Pyrimidine catabolism in an organism or community that the file does not name
Subsystem of Skeletal Muscle ['T1(81429)'] (ACabbia/tissueModels-distance), a genome-scale metabolic model of an organism or community that the file does not name. It holds 9 reactions and 9 genes.
The model file names no subsystems; reactions are grouped by the subsystem or pathway that their identifiers have in BiGG, VMH, KEGG or MetaCyc, so a group may be only a fragment of its pathway.

1. 2-deoxy-D-ribose 1-phosphate phosphorylase
   2-deoxy-D-ribofuranose 1-phosphate(2-) + H2O -> 2-deoxy-D-ribose + phosphate  (cytoplasm)

2. D-3-Amino-isobutanoate:pyruvate aminotransferase, mitochondrial, EC 2.6.1.40
   (R)-3-aminoisobutyric acid + pyruvate <-> 2-methyl-3-oxopropanoate + L-alanine  (mitochondrion)
   Genes: HGNC:14412

3. (R)-3-Amino-2-methylpropanoate:2-oxoglutarate aminotransferase EC:2.6.1.22
   (R)-3-aminoisobutyric acid + 2-oxoglutarate(2-) <-> 2-methyl-3-oxopropanoate + L-glutamate(1-)  (mitochondrion)
   Genes: HGNC:23

4. dihydropyrimidinase (5,6-dihydrouracil), EC 3.5.2.2
   5,6-dihydrouracil + H2O -> N-carbamoyl-beta-alaninate + H+  (cytoplasm)
   Genes: HGNC:3013 or HGNC:3014 or HGNC:3015

5. b-ureidopropionase, EC 3.5.1.6
   N-carbamoyl-beta-alaninate + H2O + 2 H+ -> beta-alanine + CO2 + ammonium  (cytoplasm)
   Genes: HGNC:16297

6. dihydrouracil dehydrogenase (NADP), EC 1.3.1.2
   5,6-dihydrouracil + NADP(3-) <-> H+ + NADPH(4-) + uracil  (cytoplasm)
   Genes: HGNC:3012

7. Uridine triphosphate pyrophosphohydrolase Pyrimidine metabolism EC:3.6.1.19, EC 3.6.1.8, 3.6.1.9
   H2O + UTP(4-) -> H+ + diphosphate(3-) + UMP(2-)  (extracellular space)
   Genes: HGNC:6176

8. 2-Deoxyguanosine 5-triphosphate pyrophosphohydrolase Purine metabolism EC:3.6.1.19, EC 3.6.1.-, 3.6.1.9
   dGTP + H2O <-> dGMP(2-) + H+ + diphosphate(3-)  (extracellular space)
   Genes: HGNC:6176

9. ATP:deoxycitidine 5-phosphotransferase Pyrimidine metabolism EC:2.7.1.74
   ATP(4-) + 2'-deoxycytidine -> ADP(3-) + dCMP(2-) + H+  (cytoplasm)
   Genes: HGNC:2704